Valine, leucine and isoleucine degradation in Mycobacterium colombiense CECT 3035
Subsystem of 1041522.3 (emmamglass/ProbioticsAndWomensHealth), a genome-scale metabolic model of Mycobacterium colombiense CECT 3035. It holds 19 reactions and 150 genes.
The model file names no subsystems; reactions are grouped by the subsystem or pathway that their identifiers have in BiGG, VMH, KEGG or MetaCyc, so a group may be only a fragment of its pathway.
The model names genes by KEGG entries, such as mmal:CKJ54_08380. These are probably homologs, not this organism's own genes.

1. (S)-3-Hydroxyisobutyryl-CoA hydro-lyase, EC 4.2.1.17
   Methacrylyl-CoA + H2O <-> (S)-3-Hydroxyisobutyryl-CoA  (cytosol)
   Genes: mmal:CKJ54_08380 or mit:OCO_09560 or mia:OCU_34070 or gpo:GPOL_c25240 or mfj:MFLOJ_30940 or rav:AAT18_04020 or mchi:AN480_02875 or mhas:MHAS_00736 or sok:D0B54_16600 or mav:MAV_2954 or mye:AB431_01850 or mfj:MFLOJ_07420 or mhad:B586_03625 or dex:HWD60_13890 or mpa:MAP_4136 or mmm:W7S_17590 or psuu:Psuf_059200 or mit:OCO_11930 or mit:OCO_43910 or mit:OCO_07210 or myo:OEM_11110 or mit:OCO_45890 or mit:OCO_27820 or mmal:CKJ54_03765 or myo:OEM_14500 or mmal:CKJ54_07475 or mavi:RC58_00540 or mia:OCU_09020 or mmal:CKJ54_02520 or mia:OCU_08540 or mmal:CKJ54_08285 or mdu:MDUV_10150 or mav:MAV_0247 or mhas:MHAS_03101 or mmal:CKJ54_17920 or mao:MAP4_2839 or mxe:MYXE_08310 or myo:OEM_37940 or mmv:MYCMA_0431 or mav:MAV_3307 or mmal:CKJ54_02690 or mcht:MCHIJ_42380 or gpo:GPOL_c25210 or mmm:W7S_16850 or mit:OCO_44260

2. Unsaturated Acyl-Coa Hydratase, EC 4.2.1.17
   2-methyl-3-hydroxy-butyryl-CoA <-> Tiglyl-CoA + H2O  (cytosol)
   Genes: mmal:CKJ54_08380 or mit:OCO_09560 or mia:OCU_34070 or gpo:GPOL_c25240 or mfj:MFLOJ_30940 or rav:AAT18_04020 or mchi:AN480_02875 or mhas:MHAS_00736 or sok:D0B54_16600 or mav:MAV_2954 or mye:AB431_01850 or mfj:MFLOJ_07420 or mhad:B586_03625 or dex:HWD60_13890 or mpa:MAP_4136 or mmm:W7S_17590 or psuu:Psuf_059200 or mit:OCO_11930 or mit:OCO_43910 or mit:OCO_07210 or myo:OEM_11110 or mit:OCO_45890 or mit:OCO_27820 or mmal:CKJ54_03765 or myo:OEM_14500 or mmal:CKJ54_07475 or mavi:RC58_00540 or mia:OCU_09020 or mmal:CKJ54_02520 or mia:OCU_08540 or mmal:CKJ54_08285 or mdu:MDUV_10150 or mav:MAV_0247 or mhas:MHAS_03101 or mmal:CKJ54_17920 or mao:MAP4_2839 or mxe:MYXE_08310 or myo:OEM_37940 or mmv:MYCMA_0431 or mav:MAV_3307 or mmal:CKJ54_02690 or mcht:MCHIJ_42380 or gpo:GPOL_c25210 or mmm:W7S_16850 or mit:OCO_44260

3. Isovaleryl-Coa Dehydrogenase, EC 1.3.8.4, 1.3.99.10, 1.3.99.3
   Isovaleryl-CoA + FAD <-> FADH2 + Dimethylacryloyl-CoA  (cytosol)
   Genes: mit:OCO_48520 or mshg:MSG_00265 or err:DVR09_05375 or mmal:CKJ54_18375 or mmal:CKJ54_00695 or mmal:CKJ54_18420 or amq:AMETH_2320 or mia:OCU_02740 or mtuc:J113_21320 or mit:OCO_02270 or mmi:MMAR_3982 or rpa:RPA1709 or mit:OCO_07720 or cuh:BJN34_31060 or mav:MAV_1091 or eke:EK0264_09235 or mit:OCO_37690 or rpt:Rpal_1908 or mir:OCQ_28740 or myo:OEM_49880 or mav:MAV_2561 or rpa:RPA1710 or rpe:RPE_3823 or hyn:F9K07_22795 or reu:Reut_B3835 or fre:Franean1_4497 or dit:C3V38_08715 or rin:ACS15_4403 or mmm:W7S_13900 or rpa:RPA1708 or psee:FRP1_20730 or paut:Pdca_33090 or rcr:NCTC10994_03082 or mit:OCO_13430 or psey:GU243_03785 or rpa:RPA4798 or rha:RHA1_ro10306 or bic:LMTR13_05485 or mfj:MFLOJ_32130 or rca:Rcas_1889 or fal:FRAAL2621 or mid:MIP_00040 or gpo:GPOL_c25340 or rpb:RPB_1238 or nbr:O3I_019270 or rpc:RPC_2197 or mav:MAV_2593

4. Enoyl-Coa Hydratase, 3-Hydroxyisovaleryl-Coa Forming, EC 4.2.1.17
   Dimethylacryloyl-CoA + H2O <-> 3-Hydroxyisovaleryl-CoA  (cytosol)
   Genes: mmal:CKJ54_08380 or mit:OCO_09560 or mia:OCU_34070 or gpo:GPOL_c25240 or mfj:MFLOJ_30940 or rav:AAT18_04020 or mchi:AN480_02875 or mhas:MHAS_00736 or sok:D0B54_16600 or mav:MAV_2954 or mye:AB431_01850 or mfj:MFLOJ_07420 or mhad:B586_03625 or dex:HWD60_13890 or mpa:MAP_4136 or mmm:W7S_17590 or psuu:Psuf_059200 or mit:OCO_11930 or mit:OCO_43910 or mit:OCO_07210 or myo:OEM_11110 or mit:OCO_45890 or mit:OCO_27820 or mmal:CKJ54_03765 or myo:OEM_14500 or mmal:CKJ54_07475 or mavi:RC58_00540 or mia:OCU_09020 or mmal:CKJ54_02520 or mia:OCU_08540 or mmal:CKJ54_08285 or mdu:MDUV_10150 or mav:MAV_0247 or mhas:MHAS_03101 or mmal:CKJ54_17920 or mao:MAP4_2839 or mxe:MYXE_08310 or myo:OEM_37940 or mmv:MYCMA_0431 or mav:MAV_3307 or mmal:CKJ54_02690 or mcht:MCHIJ_42380 or gpo:GPOL_c25210 or mmm:W7S_16850 or mit:OCO_44260

5. Beta-Methylcrotonyl-Coa Carboxylase, EC 6.4.1.4
   ATP + H2CO3 + Dimethylacryloyl-CoA -> 3-Methylglutaconyl-CoA + ADP + Phosphate + H+  (cytosol)
   Genes: mit:OCO_17390 or pbf:CFX0092_A2467

6. Methylmalonyl-Coa Epimerase, EC 5.1.99.1
   L-methylmalonyl-CoA <-> D-methylmalonyl-CoA  (cytosol)
   Genes: mit:OCO_16060

7. (R)-Methylmalonyl-Coa Coa-Carbonylmutase, EC 5.4.99.2
   L-methylmalonyl-CoA <-> Succinyl-CoA  (cytosol)
   Genes: mmal:CKJ54_14325 or mfj:MFLOJ_42800 or mpa:MAP_1226 or mfj:MFLOJ_42810

8. 3-Hydroxy-2-methylpropanoate:NAD+ oxidoreductase, EC 1.1.1.31, 1.1.1.35
   (2R)-3-hydroxy-2-methylpropanoate + NAD <-> (2S)-2-methyl-3-oxopropanoate + NADH + H+  (cytosol)
   Genes: mit:OCO_43090 or mmal:CKJ54_03910 or myo:OEM_07900 or blut:EW640_11700 or mia:OCU_08540 or mpa:MAP_0604 or mcb:Mycch_0903

9. Methylmalonate-Semialdehyde Dehydrogenase (Acylating), EC 1.2.1.27
   NAD + CoA + (2S)-2-methyl-3-oxopropanoate <-> NADH + CO2 + Propionyl-CoA  (cytosol)
   Genes: mit:OCO_43070

10. Propionyl-Coa Carboxylase, EC 6.4.1.3
   Propionyl-CoA + H2CO3 + ATP -> D-methylmalonyl-CoA + ADP + Phosphate + H+  (cytosol)
   Genes: cdh:CDB402_2049 or mmal:CKJ54_19645 or mmal:CKJ54_04760 or mia:OCU_41130 or mid:MIP_02451 or rbm:TEF_07015 or mmal:CKJ54_09715

11. Acetyl-Coa C-Acyltransferase, EC 2.3.1.16, 2.3.1.9
   2-Methylacetoacetyl-CoA + CoA <-> Acetyl-CoA + Propionyl-CoA  (cytosol)
   Genes: mshg:MSG_03241 or mmal:CKJ54_19175 or mmm:W7S_03540 or rav:AAT18_09990 or mia:OCU_11800 or myo:OEM_07820 or amd:AMED_7190 or mshg:MSG_01740

12. (2S,3S)-3-hydroxy-2-methylbutanoyl-CoA:NAD+ oxidoreductase, EC 1.1.1.178, 1.1.1.35
   NAD + 2-methyl-3-hydroxy-butyryl-CoA <-> NADH + H+ + 2-Methylacetoacetyl-CoA  (cytosol)
   Genes: vig:BKP57_16440 or adi:B5T_03344 or sale:EPH95_16455 or mia:OCU_08540

13. L-3-Amino-isobutanoate:2-oxoglutarate aminotransferase, EC 2.6.1.22
   L-3-Amino-isobutyrate + 2-Oxoglutarate <-> L-Glutamate + 3-Oxo-2-methylpropanoate  (cytosol)
   Genes: mid:MIP_04971

14. L-Isoleucine:2-oxoglutarate aminotransferase, EC 2.6.1.42
   2-Oxoglutarate + L-Isoleucine <-> L-Glutamate + 3MOP  (cytosol)

15. 3-methyl-2-oxobutanoate dehydrogenase, 3-Methyl-2-oxopentanoate transforming, EC 1.2.4.4
   TPP + H+ + 3MOP <-> 2-Methyl-1-hydroxybutyl-TPP + CO2  (cytosol)
   Genes: mthn:4412656_03742 or mdu:MDUV_29300 or palg:HFP57_16350 or sta:STHERM_c19760

16. (S)-Methylmalonate semialdehyde:NAD+ oxidoreductase, EC 1.2.1.3
   3-Oxo-2-methylpropanoate + H2O + NAD <-> Methylmalonate + NADH + 2 H+  (cytosol)
   Genes: sld:T261_0279 or mchi:AN480_14990 or mgo:AFA91_08340 or rop:ROP_pROB01-04030 or mmal:CKJ54_08205 or mmm:W7S_08775 or mid:MIP_05100 or mit:OCO_12500 or mrh:MycrhN_1617 or bxe:Bxe_A0172 or mia:OCU_08010 or mia:OCU_17300 or mpa:MAP_0602 or mchi:AN480_06985 or mhas:MHAS_03168 or azl:AZL_b06190 or mia:OCU_13130 or mfj:MFLOJ_30930 or mfj:MFLOJ_32720 or mft:XA26_02710 or myo:OEM_41570

17. 3-methyl-2-oxobutanoate dehydrogenase, 4-Methyl-2-oxopentanoate transforming, EC 1.2.4.4
   4MOP + TPP + H+ <-> 3-Methyl-1-hydroxybutyl-TPP + CO2  (cytosol)
   Genes: mthn:4412656_03742 or mdu:MDUV_29300 or palg:HFP57_16350 or sta:STHERM_c19760

18. 3-methyl-2-oxobutanoate dehydrogenase, 2-Methyl-1-hydroxypropyl-ThPP transforming, EC 1.2.4.4
   2-Methyl-1-hydroxypropyl-TPP + Lipoamide <-> TPP + S-(2-Methylpropionyl)-dihydrolipoamide  (cytosol)
   Genes: mthn:4412656_03742 or mdu:MDUV_29300 or palg:HFP57_16350 or sta:STHERM_c19760

19. 3-methyl-2-oxobutanoate dehydrogenase, EC 1.2.4.4
   TPP + H+ + 3-Methyl-2-oxobutanoate <-> CO2 + 2-Methyl-1-hydroxypropyl-TPP  (cytosol)
   Genes: mthn:4412656_03742 or mdu:MDUV_29300 or palg:HFP57_16350 or sta:STHERM_c19760

Genes: mmal:CKJ54_08380, mit:OCO_09560, mia:OCU_34070, gpo:GPOL_c25240, mfj:MFLOJ_30940, rav:AAT18_04020, mchi:AN480_02875, mhas:MHAS_00736, sok:D0B54_16600, mav:MAV_2954, mye:AB431_01850, mfj:MFLOJ_07420, mhad:B586_03625, dex:HWD60_13890, mpa:MAP_4136, mmm:W7S_17590, psuu:Psuf_059200, mit:OCO_11930, mit:OCO_43910, mit:OCO_07210, myo:OEM_11110, mit:OCO_45890, mit:OCO_27820, mmal:CKJ54_03765, myo:OEM_14500, mmal:CKJ54_07475, mavi:RC58_00540, mia:OCU_09020, mmal:CKJ54_02520, mia:OCU_08540, mmal:CKJ54_08285, mdu:MDUV_10150, mav:MAV_0247, mhas:MHAS_03101, mmal:CKJ54_17920, mao:MAP4_2839, mxe:MYXE_08310, myo:OEM_37940, mmv:MYCMA_0431, mav:MAV_3307, mmal:CKJ54_02690, mcht:MCHIJ_42380, gpo:GPOL_c25210, mmm:W7S_16850, mit:OCO_44260, sld:T261_0279, mchi:AN480_14990, mgo:AFA91_08340, rop:ROP_pROB01-04030, mmal:CKJ54_08205, mmm:W7S_08775, mid:MIP_05100, mit:OCO_12500, mrh:MycrhN_1617, bxe:Bxe_A0172, mia:OCU_08010, mia:OCU_17300, mpa:MAP_0602, mchi:AN480_06985, mhas:MHAS_03168, azl:AZL_b06190, mia:OCU_13130, mfj:MFLOJ_30930, mfj:MFLOJ_32720, mft:XA26_02710, myo:OEM_41570, cdh:CDB402_2049, mmal:CKJ54_19645, mmal:CKJ54_04760, mia:OCU_41130, mid:MIP_02451, rbm:TEF_07015, mmal:CKJ54_09715, mit:OCO_48520, mshg:MSG_00265, err:DVR09_05375, mmal:CKJ54_18375, mmal:CKJ54_00695, mmal:CKJ54_18420, amq:AMETH_2320, mia:OCU_02740, mtuc:J113_21320, mit:OCO_02270, mmi:MMAR_3982, rpa:RPA1709, mit:OCO_07720, cuh:BJN34_31060, mav:MAV_1091, eke:EK0264_09235, mit:OCO_37690, rpt:Rpal_1908, mir:OCQ_28740, myo:OEM_49880, mav:MAV_2561, rpa:RPA1710, rpe:RPE_3823, hyn:F9K07_22795, reu:Reut_B3835, fre:Franean1_4497, dit:C3V38_08715, rin:ACS15_4403, mmm:W7S_13900, rpa:RPA1708, psee:FRP1_20730, paut:Pdca_33090, rcr:NCTC10994_03082, mit:OCO_13430, psey:GU243_03785, rpa:RPA4798, rha:RHA1_ro10306, bic:LMTR13_05485, mfj:MFLOJ_32130, rca:Rcas_1889, fal:FRAAL2621, mid:MIP_00040, gpo:GPOL_c25340, rpb:RPB_1238, nbr:O3I_019270, rpc:RPC_2197, mav:MAV_2593, mit:OCO_16060, mmal:CKJ54_14325, mfj:MFLOJ_42800, mpa:MAP_1226, mfj:MFLOJ_42810, mit:OCO_43090, mmal:CKJ54_03910, myo:OEM_07900, blut:EW640_11700, mpa:MAP_0604, mcb:Mycch_0903, mshg:MSG_03241, mmal:CKJ54_19175, mmm:W7S_03540, rav:AAT18_09990, mia:OCU_11800, myo:OEM_07820, amd:AMED_7190, mshg:MSG_01740, mthn:4412656_03742, mdu:MDUV_29300, palg:HFP57_16350, sta:STHERM_c19760, vig:BKP57_16440, adi:B5T_03344, sale:EPH95_16455, mit:OCO_17390, pbf:CFX0092_A2467, mit:OCO_43070, mid:MIP_04971